Glycerolipid metabolism in Klebsiella oxytoca
Subsystem of 571.376 (emmamglass/ProbioticsAndWomensHealth), a genome-scale metabolic model of Klebsiella oxytoca. It holds 9 reactions and 16 genes.
The model file names no subsystems; reactions are grouped by the subsystem or pathway that their identifiers have in BiGG, VMH, KEGG or MetaCyc, so a group may be only a fragment of its pathway.
The model names genes by KEGG entries, such as klw:DA718_27125. These are probably homologs, not this organism's own genes.

1. Digalactosyl-diacylglycerol galactohydrolase, EC 3.2.1.22
   2,3-Di-O-acyl-1-O-(6-O-alpha-D-galactosyl-beta-D-galactosyl)-D- glycerol + H2O ⇌ MGDG + alpha-D-Galactose  (cytosol)
   Genes: klw:DA718_27125 or koe:A225_0045

2. Phosphatidylglycerol:Membrane-Derived-Oligosaccharide-D-Glucose Glycerophosphotransferase, EC 2.7.8.20
   Diglucosyl-diacylglycerol + Phosphatidylglycerol ⇌ Glycerophosphoglycoglycerolipid + 1,2-Diacyl-sn-glycerol  (cytosol)
   Genes: emar:D1013_12115

3. ATP:1,2-diacylglycerol 3-phosphotransferase, EC 2.7.1.107
   1,2-Diacyl-sn-glycerol + ATP ⇌ ADP + H+ + 1,2-diacyl-sn-glycerol 3-phosphate  (cytosol)
   Genes: klw:DA718_27520 or stea:C0679_12870 or lte:JMUB4039_0526

4. Monoacylglycerol Acylhydrolase, EC 3.1.1.23, 3.1.1.79
   Glyceride + H2O ⇌ Carboxylic acid + H+ + Glycerol  (cytosol)
   Genes: rhw:BFN03_00240 or btd:BTI_1121

5. Glycerol:Nad+ 2-Oxidoreductase, EC 1.1.1.6
   NAD + Glycerol ⇌ NADH + H+ + Glycerone  (cytosol)
   Genes: thec:FFX45_05225 or kox:KOX_07340 or kox:KOX_03160

6. ATP:glycerone phosphotransferase, EC 2.7.1.29
   ATP + Glycerone ⇌ ADP + H+ + Glycerone-phosphate  (cytosol)
   Genes: koe:A225_5089

7. ATP:glycerol 3-phosphotransferase, EC 2.7.1.30
   ATP + Glycerol ⇌ ADP + H+ + Glycerol-3-phosphate  (cytosol)
   Genes: kox:KOX_06075 or klw:DA718_20535

8. Sn-Glycerol-3-Phosphate Phosphohydrolase, EC 3.1.3.21
   Glycerol-3-phosphate + H2O → Glycerol + Phosphate  (cytosol)
   Genes: vig:BKP57_15180

9. propane-1,3-diol:NAD+ 1-oxidoreductase, EC 1.1.1.202
   1,3-Propanediol + NAD ⇌ 3-Hydroxypropanal + NADH + H+  (cytosol)
   Genes: cwe:CO701_01130

Genes: klw:DA718_27125, koe:A225_0045, thec:FFX45_05225, kox:KOX_07340, kox:KOX_03160, klw:DA718_27520, stea:C0679_12870, lte:JMUB4039_0526, emar:D1013_12115, rhw:BFN03_00240, btd:BTI_1121, kox:KOX_06075, klw:DA718_20535, vig:BKP57_15180, cwe:CO701_01130, koe:A225_5089